pyruvate fermentation to acetate VIII in Roseicyclus elongatus
Subsystem of Roseibacterium-elongatum (paromita98/RECONSTRUCTION-OF-GENOME-SCALE-METABOLIC-MODEL), a genome-scale metabolic model of Roseicyclus elongatus. It holds 3 reactions and 8 genes.

- H+ + Pyruvate + TPP → CO2 + 2-Hydroxyethyl-ThPP in the cytosol. pyruvate:thiamin diphosphate acetaldehydetransferase (decarboxylating) (EC 2.2.1.6, 4.1.3.18), encoded by NZ_CP004372_1_2994603_2996321.
- H2O + NADP + Acetaldehyde → 2 H+ + NADPH + Acetate in the cytosol. Acetaldehyde:NADP+ oxidoreductase (EC 1.2.1.5), encoded by NZ_CP004372_1_1632638_1631514 or NZ_CP004372_1_2198498_2197077 or NZ_CP004372_1_3537403_3535997 or NZ_CP004372_1_561563_560139 or NZ_CP004372_1_776122_774692.
- H2O + NADP + 6-Oxohexanoate ⇌ 2 H+ + NADPH + Adipate in the cytosol. 6-Oxohexanoate:NADP oxidoreductase (EC 1.2.1.63), encoded by NZ_CP004372_1_2198519_2197092 or NZ_CP004372_1_561563_560139 or NZ_CP004372_1_776110_774680.

Genes: NZ_CP004372_1_2994603_2996321, NZ_CP004372_1_1632638_1631514, NZ_CP004372_1_2198498_2197077, NZ_CP004372_1_3537403_3535997, NZ_CP004372_1_561563_560139, NZ_CP004372_1_776122_774692, NZ_CP004372_1_2198519_2197092, NZ_CP004372_1_776110_774680